One subsystem of 2702.328 (emmamglass/bacterialvaginosis_interactions), a genome-scale metabolic model of Gardnerella vaginalis: 4 reactions and 2 genes.
The model file names no subsystems; reactions are grouped by the subsystem or pathway that their identifiers have in BiGG, VMH, KEGG or MetaCyc, so a group may be only a fragment of its pathway.
Gene identifiers with a prefix, such as abs:AZOBR_p1130155, appear to be sequence matches in KEGG and can belong to other species.

1. 4-Glutathionyl Cyclophosphamide Hydrolase, EC 2.5.1.18
   Aldophosphamide + GSH <=> 4-Glutathionyl cyclophosphamide + H2O  (cytosol)
   Genes: abs:AZOBR_p1130155

2. 2-phenyl-1,3-propanediol monocarbamate:NAD+ oxidoreductase, EC 1.1.1.1
   2-Phenyl-1,3-propanediol monocarbamate + NAD <=> 3-Carbamoyl-2-phenylpropionaldehyde + NADH + H+  (cytosol)
   Genes: gvg:HMPREF0421_20841

3. 4-hydroxy-5-phenyltetrahydro-1,3-oxazin-2-one:NAD+ oxidoreductase, EC 1.1.1.1
   4-Hydroxy-5-phenyltetrahydro-1,3-oxazin-2-one + NAD => 5-Phenyl-1,3-oxazinane-2,4-dione + NADH + H+  (cytosol)
   Genes: gvg:HMPREF0421_20841

4. alcophosphamide:NAD+ oxidoreductase, EC 1.1.1.1
   NADH + H+ + Aldophosphamide <=> Alcophosphamide + NAD  (cytosol)
   Genes: gvg:HMPREF0421_20841

Subsystem: Drug metabolism - cytochrome P450